One subsystem of AGORA2 Escherichia coli 96 0427, a genome-scale metabolic model of Escherichia coli 96 0427, version 2.01: 13 reactions and 12 genes.

reaction | equation | compartment | EC | gene rule | PMID
ATP:Pantothenate 4-Phosphotransferase | ATP + pantetheine <-> ADP + H+ + Pantetheine 4-phosphate | cytosol | 2.7.1.33 | 1005411.3.4872_7.peg | -
Phosphopantetheine Adenylyltransferase (Ec 2.7.7.3) | ATP + H+ + Pantetheine 4-phosphate -> Dephospho-CoA + Diphosphate | cytosol | - | 1005411.3.4478_15.peg | -
Dephospho Coenzyme A Kinase | ATP + Dephospho-CoA -> ADP + CoA + H+ | cytosol | 2.7.1.24 | 1005411.3.178_12.peg | -
2 dehydropantoate formaldehyde lyase 3 methyl 2 oxobutanoate forming | 2-Dehydropantoate <-> 3-methyl-2-oxobutanoate + formaldehyde | cytosol | - | BB96_RS01960 | -
3-methyl-2-oxobutanoate hydroxymethyltransferase | 3-methyl-2-oxobutanoate + H2O + 5,10-Methylenetetrahydrofolate -> 2-Dehydropantoate + 5,6,7,8-Tetrahydrofolate | cytosol | 2.1.2.11 | 1005411.3.211.peg | -
2-dehydropantoate 2-reductase | 2-Dehydropantoate + H+ + NADPH -> NADP+ + (R)-Pantoate | cytosol | 1.1.1.169 | 1005411.3.558.peg | -
pantothenate synthase | beta-alanine + ATP + (R)-Pantoate -> AMP + H+ + (R)-Pantothenate + Diphosphate | cytosol | 6.3.2.1 | 1005411.3.210.peg | -
Pantothenate Kinase | ATP + (R)-Pantothenate -> D-4-Phosphopantothenate + ADP + H+ | cytosol | 2.7.1.33 | 1005411.3.4872_7.peg | -
Phosphopantothenate-Cysteine Ligase | D-4-Phosphopantothenate + ATP + L-cysteine -> N-((R)-4-Phosphopantothenoyl)-L-cysteine + AMP + H+ + Diphosphate | cytosol | 6.3.2.-, 6.3.2.5 | BB96_RS03920 | -
Phosphopantothenoylcysteine Decarboxylase | N-((R)-4-Phosphopantothenoyl)-L-cysteine + H+ -> CO2 + Pantetheine 4-phosphate | cytosol | 4.1.1.36 | 1005411.3.4483.peg | -
(R)-4-Phosphopantothenate:L-Cysteine Ligase Ec:6.3.2.5 | D-4-Phosphopantothenate + CTP + L-cysteine -> N-((R)-4-Phosphopantothenoyl)-L-cysteine + CMP + H+ + Diphosphate | cytosol | 6.3.2.5 | 1005411.3.4483.peg | -
acyl-carrier protein synthase | apoprotein + CoA -> acyl carrier protein + H+ + adenosine 3,5-bismonophosphate(4-) | cytosol | 2.7.8.7 | BB96_RS09085 or BB96_RS18595 | -
[acyl-carrier-protein] phosphodiesterase | acyl carrier protein + H2O -> apoprotein + H+ + Pantetheine 4-phosphate | cytosol | 3.1.4.14 | BB96_RS22155 | -

Subsystem: CoA synthesis